Lysine metabolism in Helicobacter pylori NQ4161
Subsystem of AGORA2 Helicobacter pylori NQ4161, a genome-scale metabolic model of Helicobacter pylori NQ4161, version 2.01. It holds 13 reactions and 18 genes.
Reactions are grouped by the subsystem they have in other AGORA2 strains.

1. Lysine biosynthesis AAA pathway 2/AcetylCoA to Lysine
   N2-Acetyl-L-aminoadipyl-delta-phosphate + NADPH => N2-Acetyl-L-aminoadipate semialdehyde + NADP+ + phosphate  (cytoplasm)
   Genes: AYS35_RS06335 or WP_000860862.1
   MetaNetX MNXR22677

2. N2-(D-1-carboxylethyl)-L-lysine:NADP+ oxidoreductase (L-lysine-forming)
   H2O + Lysopine + NADP+ <=> H+ + L-lysine + NADPH + Pyruvate  (cytoplasm)
   Genes: AYS35_RS00695 or WP_000404511.1

3. lysine decarboxylase, EC 4.1.1.18
   H+ + L-lysine => 1,5-Diaminopentane + CO2  (cytoplasm)
   Genes: AYS35_RS00035 or WP_001158607.1
   MetaNetX MNXR3346

4. 4-hydroxy-tetrahydrodipicolinate synthase
   L-Aspartate 4-semialdehyde + Pyruvate <=> 4-hydroxy-tetrahydrodipicolinate + H2O + H+  (cytoplasm)
   Genes: 992030.3.901.peg

5. 4-hydroxy-tetrahydrodipicolinate reductase
   4-hydroxy-tetrahydrodipicolinate + H+ + NADH <=> H2O + NAD+ + 2,3,4,5-Tetrahydrodipicolinate  (cytoplasm)
   Genes: 992030.3.961.peg

6. tetrahydrodipicolinate succinylase, EC 2.3.1.117
   H2O + Succinyl-CoA + 2,3,4,5-Tetrahydrodipicolinate => CoA + N-Succinyl-2-L-amino-6-oxoheptanedioate  (cytoplasm)
   Genes: 992030.3.1057.peg
   MetaNetX MNXR5036

7. succinyldiaminopimelate transaminase, EC 2.6.1.17
   2-Oxoglutarate + N-Succinyl-LL-2,6-diaminoheptanedioate <=> L-glutamate + N-Succinyl-2-L-amino-6-oxoheptanedioate  (cytoplasm)
   Genes: 992030.3.1055_9.peg
   MetaNetX MNXR32377

8. N6-(L-1,3-Dicarboxypropyl)-L-lysine:NAD+ oxidoreductase
   H2O + NAD+ + L-saccharopinate(1-) <=> L-allysine + L-glutamate + H+ + NADH  (cytoplasm)
   Genes: WP_025445764.1
   MetaNetX MNXR70279

9. N-acetyl-L,L-diaminopimelate deacetylase, EC 3.5.1.47
   H2O + N6-Acetyl-LL-2,6-diaminoheptanedioate <=> LL-2,6-Diaminoheptanedioate + Acetate  (cytoplasm)
   Genes: 992030.3.991_17.peg
   MetaNetX MNXR6536

10. diaminopimelate epimerase, EC 5.1.1.7
   LL-2,6-Diaminoheptanedioate <=> meso-2,6-Diaminoheptanedioate  (cytoplasm)
   Genes: AYS35_RS04655 or WP_000232371.1
   MetaNetX MNXR1432

11. diaminopimelate decarboxylase, EC 4.1.1.20
   meso-2,6-Diaminoheptanedioate + H+ => CO2 + L-lysine  (cytoplasm)
   Genes: 992030.3.1142_21.peg or 992030.3.897_21.peg
   MetaNetX MNXR1430

12. succinyl-diaminopimelate desuccinylase, EC 3.5.1.18
   H2O + N-Succinyl-LL-2,6-diaminoheptanedioate => LL-2,6-Diaminoheptanedioate + Succinate  (cytoplasm)
   Genes: 992030.3.276.peg
   MetaNetX MNXR4792

13. rxn01421
   2-oxoadipate(2-) + NAD+ + Ammonium <=> 2-aminomuconate(2-) + H2O + H+ + NADH  (cytoplasm)
   Genes: WP_001169387.1

Genes: 992030.3.961.peg, 992030.3.901.peg, AYS35_RS06335, WP_000860862.1, AYS35_RS00695, WP_000404511.1, 992030.3.991_17.peg, 992030.3.1142_21.peg, 992030.3.897_21.peg, AYS35_RS04655, WP_000232371.1, AYS35_RS00035, WP_001158607.1, WP_025445764.1, 992030.3.276.peg, 992030.3.1055_9.peg, 992030.3.1057.peg, WP_001169387.1